One subsystem of Model Exported from COBRA Toolbox (Ampholyt/ppa-yli-comparison), a genome-scale metabolic model of Yarrowia lipolytica CLIB122: 11 reactions and 18 genes.

reaction | equation | compartment | EC | gene rule | PMID
alcohol dehydrogenase glycerol NADP | H + Nicotinamide adenine dinucleotide phosphate reduced + D_Glyceraldehyde → NADP+ + Glycerol | cytoplasm | 1.1.1.2, 1.1.1.21, 1.1.1.372 | COBRAProtein436 [YALI0E18348g] or COBRAProtein152 [YALI0C00319g] or COBRAProtein588 [YALI0F18590g] or COBRAProtein545 [YALI0F06974g] or COBRAProtein143 [YALI0B21780g] or COBRAProtein248 [YALI0D04092g] or COBRAProtein36 [YALI0A15906g] or COBRAProtein196 [YALI0C13508g] | -
glycerol kinase | ATP + Glycerol → H + ADP + Glycerol 3 phosphate | cytoplasm | 2.7.1.30 | COBRAProtein508 [YALI0F00484g] | -
glycerol 2-dehydrogenase | NAD+ + Glycerol → Nicotinamide adenine dinucleotide reduced + Dihydroxyacetone | cytoplasm | 1.1.1.6 | COBRAProtein81 [YALI0B07117g] | -
dihydroxyacetone kinase | ATP + Dihydroxyacetone → H + ADP + Dihydroxyacetone_phosphate | cytoplasm | 2.7.1.29 | COBRAProtein555 [YALI0F09273g] or COBRAProtein513 [YALI0F01606g] or COBRAProtein445 [YALI0E20691g] | -
glycerol 3 phosphate dehydrogenase NAD | H + Nicotinamide adenine dinucleotide reduced + Dihydroxyacetone_phosphate → NAD+ + Glycerol 3 phosphate | cytoplasm | 1.1.1.8, 1.1.1.94 | COBRAProtein66 [YALI0B02948g] | -
alcohol dehydrogenase ethanol mitochondrial | NAD+ + Ethanol ⇌ H + Nicotinamide adenine dinucleotide reduced + Acetaldehyde | mitochondrion | - | COBRAProtein429 [YALI0E17787g] | -
triglycerol yarrowia glucose synthesis | 0.0768 Palmitoyl CoA n C160CoA + 0.0374 Hexadecenoyl CoA n C161CoA + 0.0105 Stearoyl CoA n C180CoA + 0.249 Octadecenoyl CoA n C181CoA + 0.638 Octadecynoyl CoA n C182CoA + 0.01 1 2 Diacylglycerol yeast specific → Coenzyme_A + 0.01 triglyceride yeast specific | cytoplasm | - | COBRAProtein423 [YALI0E16797g] or COBRAProtein493 [YALI0E32769g] | - Closed in the default model.
triglycerol yarrowia glucose synthesis nlim YL | 0.14209 Palmitoyl CoA n C160CoA + 0.0345 Hexadecenoyl CoA n C161CoA + 0.173 Stearoyl CoA n C180CoA + 0.383 Octadecenoyl CoA n C181CoA + 0.638 Octadecynoyl CoA n C182CoA + 0.01 1 2 Diacylglycerol yeast specific → Coenzyme_A + 0.01 triglyceride yeast specific | cytoplasm | - | COBRAProtein423 [YALI0E16797g] or COBRAProtein493 [YALI0E32769g] | - Closed in the default model.
triglycerol yarrowia glycerol synthesis YL | 0.104 Palmitoyl CoA n C160CoA + 0.0356 Hexadecenoyl CoA n C161CoA + 0.0167 Stearoyl CoA n C180CoA + 0.158 Octadecenoyl CoA n C181CoA + 0.686 Octadecynoyl CoA n C182CoA + 0.01 1 2 Diacylglycerol yeast specific → Coenzyme_A + 0.01 triglyceride yeast specific | cytoplasm | - | COBRAProtein423 [YALI0E16797g] or COBRAProtein493 [YALI0E32769g] | -
glycerol 3 phosphate dehydrogenase NAD mitochondrial | H + Nicotinamide adenine dinucleotide reduced + Dihydroxyacetone_phosphate → NAD+ + Glycerol 3 phosphate | mitochondrion | 1.1.1.8, 1.1.1.94 | COBRAProtein66 [YALI0B02948g] | -
glycerol 3 phosphate dehydrogenase FAD mitochondrial | NAD+ + Glycerol 3 phosphate → Nicotinamide adenine dinucleotide reduced + Dihydroxyacetone_phosphate | mitochondrion | 1.1.5.3, 1.1.99.5 | COBRAProtein103 [YALI0B13970g] | -

Subsystem: Glycerolipid Metabolism